Pathway: 2-Oxocarboxylic acid metabolism - Paenibacillus polygoni
KEGG pathway ppog01210
Organism: Paenibacillus polygoni (Prokaryotes > Bacteria > Bacilli > Paenibacillus)
The steps and any description are KEGG's general ones. This genome's genes are matched to them by orthology.
Class: Pathway map

2-Oxocarboxylic acids, also called 2-oxo acids and alpha-keto acids, are the most elementary set of metabolites that includes pyruvate (2-oxopropanoate), 2-oxobutanoate, oxaloacetate (2-oxosuccinate) and 2-oxoglutarate. This diagram illustrates the architecture of chain extension and modification reaction modules for 2-oxocarboxylic acids. The chain extension module RM001 is a tricarboxylic pathway where acetyl-CoA derived carbon is used to extend the chain length by one. The chain modification modules RM002 (including RM032) and RM033, together with a reductive amination step (RC00006 or RC00036), generate basic and branched-chain amino acids, respectively. The modification module RM030 is used in the biosynthesis of glucosinolates, a class of plant secondary metabolites, for conversion to oxime followed by addition of thio-glucose moiety. Furthermore, the chain extension from 2-oxoadipate to 2-oxosuberate is followed by coenzyme B biosynthesis in methonogenic archaea.

Valine/isoleucine biosynthesis, pyruvate => valine / 2-oxobutanoate => isoleucine (module M00019, complete in this genome):
1) Pyruvate => (S)-2-Acetolactate. (S)-2-Acetolactate + CO2 <=> 2 Pyruvate (R00226, EC 2.2.1.6). Catalysed by acetolactate synthase I/II/III large subunit: ilvB (QPK24_07050); acetolactate synthase I/III small subunit: ilvN (QPK24_07055).
2) (S)-2-Acetolactate <=> 3-Hydroxy-3-methyl-2-oxobutanoic acid (R05071, EC 1.1.1.86). Catalysed by ketol-acid reductoisomerase: ilvC (QPK24_07060).
3) 3-Hydroxy-3-methyl-2-oxobutanoic acid => (R)-2,3-Dihydroxy-3-methylbutanoate. (R)-2,3-Dihydroxy-3-methylbutanoate + NADP+ <=> 3-Hydroxy-3-methyl-2-oxobutanoic acid + NADPH + H+ (R04440, EC 1.1.1.86). Catalysed by ketol-acid reductoisomerase: ilvC.
Alternative to steps 2-3: (S)-2-Acetolactate => (R)-2,3-Dihydroxy-3-methylbutanoate. (R)-2,3-Dihydroxy-3-methylbutanoate + NADP+ <=> (S)-2-Acetolactate + NADPH + H+ (R04439, EC 1.1.1.86). Catalysed by ketol-acid reductoisomerase: ilvC.
4) (R)-2,3-Dihydroxy-3-methylbutanoate => 3-Methyl-2-oxobutanoic acid. (R)-2,3-Dihydroxy-3-methylbutanoate <=> 3-Methyl-2-oxobutanoic acid + H2O (R04441, EC 4.2.1.9). Catalysed by dihydroxy-acid dehydratase: ilvD (QPK24_18740).
5) 3-Methyl-2-oxobutanoic acid <=> L-Valine. L-Valine + 2-Oxoglutarate <=> 3-Methyl-2-oxobutanoic acid + L-Glutamate (R01214, EC 2.6.1.42). Catalysed by branched-chain amino acid aminotransferase: QPK24_10655.
6) New starting compound: 2-Oxobutanoate => (S)-2-Aceto-2-hydroxybutanoate. Pyruvate + 2-Oxobutanoate <=> (S)-2-Aceto-2-hydroxybutanoate + CO2 (R08648, EC 2.2.1.6). Catalysed by acetolactate synthase I/II/III large subunit: ilvB; acetolactate synthase I/III small subunit: ilvN.
7) (S)-2-Aceto-2-hydroxybutanoate <=> (R)-3-Hydroxy-3-methyl-2-oxopentanoate (R05069, EC 1.1.1.86). Catalysed by ketol-acid reductoisomerase: ilvC.
8) (R)-3-Hydroxy-3-methyl-2-oxopentanoate => (R)-2,3-Dihydroxy-3-methylpentanoate. (R)-2,3-Dihydroxy-3-methylpentanoate + NADP+ <=> (R)-3-Hydroxy-3-methyl-2-oxopentanoate + NADPH + H+ (R05068, EC 1.1.1.86). Catalysed by ketol-acid reductoisomerase: ilvC.
9) (R)-2,3-Dihydroxy-3-methylpentanoate => (S)-3-Methyl-2-oxopentanoic acid. (R)-2,3-Dihydroxy-3-methylpentanoate <=> (S)-3-Methyl-2-oxopentanoic acid + H2O (R05070, EC 4.2.1.9). Catalysed by dihydroxy-acid dehydratase: ilvD.
10) (S)-3-Methyl-2-oxopentanoic acid <=> L-Isoleucine. L-Isoleucine + 2-Oxoglutarate <=> (S)-3-Methyl-2-oxopentanoic acid + L-Glutamate (R02199, EC 2.6.1.42). Catalysed by branched-chain amino acid aminotransferase: QPK24_10655.

Citrate cycle, first carbon oxidation, oxaloacetate => 2-oxoglutarate (module M00010, complete in this genome):
1) Oxaloacetate + Acetyl-CoA => Citrate. Citrate + CoA <=> Acetyl-CoA + H2O + Oxaloacetate (R00351, EC 2.3.3.5). Catalysed by 2-methylcitrate synthase: citZ (QPK24_07665).
2) Citrate => Isocitrate. Citrate <=> cis-Aconitate + H2O (R01325, EC 4.2.1.3). Catalysed by aconitate hydratase A / 2-methylisocitrate dehydratase: acnA (QPK24_02885). Then: Isocitrate <=> cis-Aconitate + H2O (R01900, EC 4.2.1.3). Catalysed by aconitate hydratase A / 2-methylisocitrate dehydratase: acnA. Alternatively: Citrate <=> Isocitrate (R01324, EC 4.2.1.3). Catalysed by aconitate hydratase A / 2-methylisocitrate dehydratase: acnA.
3) Isocitrate => 2-Oxoglutarate. Isocitrate + NADP+ <=> Oxalosuccinate + NADPH + H+ (R01899, EC 1.1.1.42). Catalysed by isocitrate dehydrogenase: icd (QPK24_07670). Then: Oxalosuccinate <=> 2-Oxoglutarate + CO2 (R00268, EC 1.1.1.42). Catalysed by isocitrate dehydrogenase: icd. Alternatively: Isocitrate + NADP+ <=> 2-Oxoglutarate + CO2 + NADPH + H+ (R00267, EC 1.1.1.42). Catalysed by isocitrate dehydrogenase: icd.

Ornithine biosynthesis, glutamate => ornithine (module M00028, complete in this genome):
1) L-Glutamate => N-Acetyl-L-glutamate. Acetyl-CoA + L-Glutamate <=> CoA + N-Acetyl-L-glutamate (R00259, EC 2.3.1.1). Catalysed by amino-acid N-acetyltransferase: QPK24_18250; glutamate N-acetyltransferase / amino-acid N-acetyltransferase: argJ (QPK24_21565); N-acetylglutamate synthase: QPK24_06795.
2) N-Acetyl-L-glutamate => N-Acetyl-L-glutamate 5-phosphate. ATP + N-Acetyl-L-glutamate <=> ADP + N-Acetyl-L-glutamate 5-phosphate (R02649, EC 2.7.2.8). Catalysed by acetylglutamate kinase: argB (QPK24_21560).
3) N-Acetyl-L-glutamate 5-phosphate => N-Acetyl-L-glutamate 5-semialdehyde. N-Acetyl-L-glutamate 5-semialdehyde + Orthophosphate + NADP+ <=> N-Acetyl-L-glutamate 5-phosphate + NADPH + H+ (R03443, EC 1.2.1.38). Catalysed by N-acetyl-gamma-glutamyl-phosphate reductase: argC (QPK24_21570).
4) N-Acetyl-L-glutamate 5-semialdehyde => N-Acetylornithine. N-Acetylornithine + 2-Oxoglutarate <=> N-Acetyl-L-glutamate 5-semialdehyde + L-Glutamate (R02283, EC 2.6.1.11). Catalysed by acetylornithine/N-succinyldiaminopimelate aminotransferase: QPK24_21555.
5) N-Acetylornithine => L-Ornithine. N-Acetylornithine + L-Glutamate <=> L-Ornithine + N-Acetyl-L-glutamate (R02282, EC 2.3.1.35). Catalysed by glutamate N-acetyltransferase / amino-acid N-acetyltransferase: argJ.

Leucine biosynthesis, 2-oxoisovalerate => 2-oxoisocaproate (module M00432, complete in this genome):
1) 3-Methyl-2-oxobutanoic acid + Acetyl-CoA => alpha-Isopropylmalate. alpha-Isopropylmalate + CoA <=> Acetyl-CoA + 3-Methyl-2-oxobutanoic acid + H2O (R01213, EC 2.3.3.13). Catalysed by 2-isopropylmalate synthase: QPK24_07065, cimA (QPK24_08245), QPK24_14115.
2) alpha-Isopropylmalate => (2R,3S)-3-Isopropylmalate. alpha-Isopropylmalate <=> 2-Isopropylmaleate + H2O (R03968, EC 4.2.1.33). Catalysed by 3-isopropylmalate/(R)-2-methylmalate dehydratase large subunit: leuC (QPK24_15955); 3-isopropylmalate/(R)-2-methylmalate dehydratase small subunit: leuD (QPK24_15950). Then: (2R,3S)-3-Isopropylmalate <=> 2-Isopropylmaleate + H2O (R04001, EC 4.2.1.33). Catalysed by 3-isopropylmalate/(R)-2-methylmalate dehydratase large subunit: leuC; 3-isopropylmalate/(R)-2-methylmalate dehydratase small subunit: leuD.
3) (2R,3S)-3-Isopropylmalate => 4-Methyl-2-oxopentanoate. (2R,3S)-3-Isopropylmalate + NAD+ <=> (2S)-2-Isopropyl-3-oxosuccinate + NADH + H+ (R04426, EC 1.1.1.85). Catalysed by 3-isopropylmalate dehydrogenase: leuB (QPK24_07075). Then: 4-Methyl-2-oxopentanoate + CO2 <=> (2S)-2-Isopropyl-3-oxosuccinate (R01652). Non-enzymatic.

Ectoine biosynthesis, aspartate => ectoine (module M00033, complete in this genome):
1) L-Aspartate => 4-Phospho-L-aspartate. ATP + L-Aspartate <=> ADP + 4-Phospho-L-aspartate (R00480, EC 2.7.2.4). Catalysed by aspartate kinase: dapG (QPK24_09215), QPK24_16810.
2) 4-Phospho-L-aspartate => L-Aspartate 4-semialdehyde. L-Aspartate 4-semialdehyde + Orthophosphate + NADP+ <=> 4-Phospho-L-aspartate + NADPH + H+ (R02291, EC 1.2.1.11). Catalysed by aspartate-semialdehyde dehydrogenase: asd (QPK24_11580).
3) L-Aspartate 4-semialdehyde => L-2,4-Diaminobutanoate. L-Glutamate + L-Aspartate 4-semialdehyde <=> 2-Oxoglutarate + L-2,4-Diaminobutanoate (R06977, EC 2.6.1.76). Catalysed by diaminobutyrate-2-oxoglutarate transaminase: ectB (QPK24_10430).
4) L-2,4-Diaminobutanoate => N(gamma)-Acetyldiaminobutyrate. L-2,4-Diaminobutanoate + Acetyl-CoA <=> N(gamma)-Acetyldiaminobutyrate + CoA (R06978, EC 2.3.1.178). Catalysed by L-2,4-diaminobutyric acid acetyltransferase: ectA (QPK24_10425).
5) N(gamma)-Acetyldiaminobutyrate => Ectoine. N(gamma)-Acetyldiaminobutyrate <=> H2O + Ectoine (R06979, EC 4.2.1.108). Catalysed by L-ectoine synthase: QPK24_10435.

Isoleucine biosynthesis, pyruvate => 2-oxobutanoate (module M00535, partly present):
1) Pyruvate => (R)-2-Methylmalate. Reaction R07399. No gene is listed for this step.
2) (R)-2-Methylmalate => 2-Methylmaleate. (R)-2-Methylmalate <=> 2-Methylmaleate + H2O (R03896, EC 4.2.1.35). Catalysed by 3-isopropylmalate/(R)-2-methylmalate dehydratase large subunit: leuC; 3-isopropylmalate/(R)-2-methylmalate dehydratase small subunit: leuD.
3) 2-Methylmaleate => D-erythro-3-Methylmalate. 2-Methylmaleate + H2O <=> D-erythro-3-Methylmalate (R03898, EC 4.2.1.35). Catalysed by 3-isopropylmalate/(R)-2-methylmalate dehydratase large subunit: leuC; 3-isopropylmalate/(R)-2-methylmalate dehydratase small subunit: leuD.
4) D-erythro-3-Methylmalate => 2-Oxobutanoate. 2-Oxobutanoate + CO2 + NADH + H+ <=> D-erythro-3-Methylmalate + NAD+ (R00994, EC 1.1.1.85). Catalysed by 3-isopropylmalate dehydrogenase: leuB.

Further reactions:
2-Oxoglutarate => Succinyl-CoA. 2-Oxoglutarate + CoA + NAD+ <=> Succinyl-CoA + CO2 + NADH + H+ (R08549, EC 1.2.1.105). Catalysed by 2-oxoglutarate dehydrogenase E1 component: QPK24_06945; dihydrolipoyl dehydrogenase: lpdA (QPK24_15430), lpdA (QPK24_16645); 2-oxoglutarate dehydrogenase E2 component (dihydrolipoamide succinyltransferase): odhB (QPK24_06950).
2-Oxoadipate => Glutaryl-CoA. 2-Oxoadipate + CoA + NAD+ <=> Glutaryl-CoA + CO2 + NADH + H+ (R01933, EC 1.2.1.-). Catalysed by dihydrolipoyl dehydrogenase: lpdA; 2-oxoglutarate dehydrogenase E2 component (dihydrolipoamide succinyltransferase): odhB.
Pyruvate => Acetyl-CoA. Pyruvate + CoA + NAD+ <=> Acetyl-CoA + CO2 + NADH + H+ (R00209, EC 1.2.1.104). Catalysed by pyruvate dehydrogenase E1 component subunit alpha: pdhA (QPK24_15445); pyruvate dehydrogenase E1 component subunit beta: QPK24_15440; dihydrolipoyl dehydrogenase: lpdA; pyruvate dehydrogenase E2 component (dihydrolipoyllysine-residue acetyltransferase): QPK24_15435.
Pyruvate => Acetyl-CoA. 2 Reduced ferredoxin + Acetyl-CoA + CO2 + 2 H+ <=> 2 Oxidized ferredoxin + Pyruvate + CoA (R01196, EC 1.2.7.1). Catalysed by pyruvate ferredoxin oxidoreductase alpha subunit: QPK24_03390; pyruvate ferredoxin oxidoreductase gamma subunit: QPK24_03385.
3-Methyl-2-oxobutanoic acid => 2-Methylpropanoyl-CoA. 3-Methyl-2-oxobutanoic acid + CoA + NAD+ <=> 2-Methylpropanoyl-CoA + CO2 + NADH + H+ (R01210, EC 1.2.1.25). Catalysed by 2-oxoisovalerate dehydrogenase E1 component subunit alpha: QPK24_16640; 2-oxoisovalerate dehydrogenase E1 component subunit beta: QPK24_16635; dihydrolipoyl dehydrogenase: lpdA; 2-oxoisovalerate dehydrogenase E2 component (dihydrolipoyl transacylase): QPK24_16630.
2-Oxobutanoate => Propanoyl-CoA. 2 Oxidized ferredoxin + 2-Oxobutanoate + CoA <=> 2 Reduced ferredoxin + Propanoyl-CoA + CO2 + 2 H+ (R01199, EC 1.2.7.1). Catalysed by pyruvate ferredoxin oxidoreductase alpha subunit: QPK24_03390; pyruvate ferredoxin oxidoreductase gamma subunit: QPK24_03385.
2-Oxobutanoate <=> (S)-2-Aminobutanoate. (S)-2-Aminobutanoate + 2-Oxoglutarate <=> 2-Oxobutanoate + L-Glutamate (R10991, EC 2.6.1.42). Catalysed by branched-chain amino acid aminotransferase: QPK24_10655.
(S)-3-Methyl-2-oxopentanoic acid => (S)-2-Methylbutanoyl-CoA. (S)-3-Methyl-2-oxopentanoic acid + CoA + NAD+ <=> (S)-2-Methylbutanoyl-CoA + CO2 + NADH + H+ (R03171, EC 1.2.1.25). Catalysed by 2-oxoisovalerate dehydrogenase E1 component subunit alpha: QPK24_16640; 2-oxoisovalerate dehydrogenase E1 component subunit beta: QPK24_16635; dihydrolipoyl dehydrogenase: lpdA; 2-oxoisovalerate dehydrogenase E2 component (dihydrolipoyl transacylase): QPK24_16630.
alpha-Isopropylmalate => (2R,3S)-3-Isopropylmalate. (2R,3S)-3-Isopropylmalate <=> alpha-Isopropylmalate (R10170, EC 4.2.1.33). Catalysed by 3-isopropylmalate/(R)-2-methylmalate dehydratase large subunit: leuC; 3-isopropylmalate/(R)-2-methylmalate dehydratase small subunit: leuD.
(2R,3S)-3-Isopropylmalate => 4-Methyl-2-oxopentanoate. (2R,3S)-3-Isopropylmalate + NAD+ <=> 4-Methyl-2-oxopentanoate + CO2 + NADH + H+ (R10052, EC 1.1.1.85). Catalysed by 3-isopropylmalate dehydrogenase: leuB.
4-Methyl-2-oxopentanoate <=> L-Leucine. L-Leucine + 2-Oxoglutarate <=> 4-Methyl-2-oxopentanoate + L-Glutamate (R01090, EC 2.6.1.42). Catalysed by branched-chain amino acid aminotransferase: QPK24_10655.
4-Methyl-2-oxopentanoate => 3-Methylbutanoyl-CoA. 4-Methyl-2-oxopentanoate + CoA + NAD+ <=> 3-Methylbutanoyl-CoA + CO2 + NADH + H+ (R01651, EC 1.2.1.25). Catalysed by 2-oxoisovalerate dehydrogenase E1 component subunit alpha: QPK24_16640; 2-oxoisovalerate dehydrogenase E1 component subunit beta: QPK24_16635; dihydrolipoyl dehydrogenase: lpdA; 2-oxoisovalerate dehydrogenase E2 component (dihydrolipoyl transacylase): QPK24_16630.
2-(2'-Methylthio)ethylmalic acid <=> 3-(2'-Methylthio)ethylmalic acid (R08620, EC 4.2.1.170). Catalysed by 3-isopropylmalate/(R)-2-methylmalate dehydratase large subunit: leuC.
Links 2-Oxo-5-methylthiopentanoic acid and Homomethionine. 2-Oxo-5-methylthiopentanoic acid + L-Amino acid <=> Homomethionine + 2-Oxo acid (R08622, EC 2.6.1.-). Catalysed by branched-chain amino acid aminotransferase: QPK24_10655.
2-(3'-Methylthio)propylmalic acid <=> 3-(3'-Methylthio)propylmalic acid (R08624, EC 4.2.1.170). Catalysed by 3-isopropylmalate/(R)-2-methylmalate dehydratase large subunit: leuC.
Links 2-Oxo-6-methylthiohexanoic acid and Dihomomethionine. 2-Oxo-6-methylthiohexanoic acid + L-Amino acid <=> Dihomomethionine + 2-Oxo acid (R08626, EC 2.6.1.-). Catalysed by branched-chain amino acid aminotransferase: QPK24_10655.
2-(4'-Methylthio)butylmalic acid <=> 3-(4'-Methylthio)butylmalic acid (R08628, EC 4.2.1.170). Catalysed by 3-isopropylmalate/(R)-2-methylmalate dehydratase large subunit: leuC.
2-(5'-Methylthio)pentylmalic acid <=> 3-(5'-Methylthio)pentylmalic acid (R08634, EC 4.2.1.170). Catalysed by 3-isopropylmalate/(R)-2-methylmalate dehydratase large subunit: leuC.
2-(6'-Methylthio)hexylmalic acid <=> 3-(6'-Methylthio)hexylmalic acid (R08641, EC 4.2.1.170). Catalysed by 3-isopropylmalate/(R)-2-methylmalate dehydratase large subunit: leuC.
2-(7'-Methylthio)heptylmalic acid <=> 3-(7'-Methylthio)heptylmalic acid (R08645, EC 4.2.1.170). Catalysed by 3-isopropylmalate/(R)-2-methylmalate dehydratase large subunit: leuC.

Modules complete in this genome:
Valine/isoleucine biosynthesis, pyruvate => valine / 2-oxobutanoate => isoleucine (M00019)
Ornithine biosynthesis, glutamate => ornithine (M00028)
Ectoine biosynthesis, aspartate => ectoine (M00033)
Citrate cycle, first carbon oxidation, oxaloacetate => 2-oxoglutarate (M00010)
Citrate cycle, second carbon oxidation, 2-oxoglutarate => oxaloacetate (M00011)
Leucine biosynthesis, 2-oxoisovalerate => 2-oxoisocaproate (M00432)
Pyruvate oxidation, pyruvate => acetyl-CoA (M00307)

Related pathways:
Citrate cycle (TCA cycle); Arginine biosynthesis; Alanine, aspartate and glutamate metabolism; Glycine, serine and threonine metabolism; Cysteine and methionine metabolism; Valine, leucine and isoleucine biosynthesis; Lysine biosynthesis; Lysine degradation; Pyruvate metabolism; Propanoate metabolism; Methane metabolism
